One subsystem of Escherichia_15 (cgj-tang/MAMBO_MCMC_run), a genome-scale metabolic model of Escherichia coli MS 21-1: 18 reactions and 30 genes.
The model file names no subsystems; reactions are grouped by the subsystem or pathway that their identifiers have in BiGG, VMH, KEGG or MetaCyc, so a group may be only a fragment of its pathway.

reaction | equation | compartment | EC | gene rule | PMID
(3R)-3-Hydroxybutanoyl-CoA hydro-lyase | (R)-3-Hydroxybutanoyl-CoA <=> H2O + Crotonyl-CoA | cytosol_0 | 4.2.1.55 | fig|749527.3.peg.1261 | -
Glycerate NAD oxidoreductase | NAD + Glycerate <=> NADH + H+ + Tartronate semialdehyde | cytosol_0 | 1.1.1.60 | ((fig|749527.3.peg.2770) or (fig|749527.3.peg.4983)) or ((fig|749527.3.peg.2770) or (fig|749527.3.peg.4983)) | -
hydroxypyruvate aldose ketose isomerase | Hydroxypyruvate <=> Tartronate semialdehyde | cytosol_0 | 5.3.1.22 | (fig|749527.3.peg.4984) or (fig|749527.3.peg.5355) | -
Glycerate NADP oxidoreductase | NADP + Glycerate <=> NADPH + H+ + Tartronate semialdehyde | cytosol_0 | 1.1.1.60 | ((fig|749527.3.peg.2770) or (fig|749527.3.peg.4983)) or ((fig|749527.3.peg.2770) or (fig|749527.3.peg.4983)) | -
isocitrate glyoxylate lyase succinate forming | Isocitrate <=> Succinate + Glyoxalate | cytosol_0 | 4.1.3.1 | fig|749527.3.peg.4272 | -
glyoxylate carboxy lyase dimerizing tartronate semialdehyde forming | 2 Glyoxalate + H+ => CO2 + Tartronate semialdehyde | cytosol_0 | 4.1.1.47 | (fig|749527.3.peg.4986) or (fig|749527.3.peg.4985) | -
4 hydroxy 2 oxoglutarate glyoxylate lyase pyruvate forming | 4-Hydroxy-2-oxoglutarate <=> Pyruvate + Glyoxalate | cytosol_0 | 4.1.3.16, 4.1.3.42 | ((fig|749527.3.peg.786) and ((fig|749527.3.peg.786) or (fig|749527.3.peg.561))) or ((fig|749527.3.peg.786) or (fig|749527.3.peg.561)) | -
2 oxoglutarate glyoxylate succinaldehydetransferase decarboxylating | CO2 + 2-Hydroxy-3-oxoadipate <=> 2-Oxoglutarate + Glyoxalate + H+ | cytosol_0 | 2.2.1.5 | fig|749527.3.peg.1791 | -
R tartrate hydro lyase oxaloacetate forming | Tartrate => H2O + Oxaloacetate | cytosol_0 | 4.2.1.32 | (fig|749527.3.peg.2244) or (fig|749527.3.peg.2245) | -
rxn03440 | L-erythro-3-Methylmalyl-CoA <=> H2O + Mesaconyl-CoA | cytosol_0 | 4.2.1.148 | (fig|749527.3.peg.4447) or (fig|749527.3.peg.1683) | -
hydrogen-peroxide:hydrogen-peroxide oxidoreductase | 2 H2O2 => 2 H2O + O2 | cytosol_0 | 1.11.1.21, 1.11.1.6 | ((fig|749527.3.peg.3062) or (fig|749527.3.peg.3471)) or ((fig|749527.3.peg.3062) or (fig|749527.3.peg.3471)) | -
10-Formyltetrahydrofolate amidohydrolase | H2O + 10-Formyltetrahydrofolate => Formate + H+ + Tetrahydrofolate | cytosol_0 | 3.5.1.10 | fig|749527.3.peg.4098 | -
Formate:NAD+ oxidoreductase | NAD + Formate => NADH + CO2 | cytosol_0 | 1.17.1.9, 1.2.1.2 | (fig|749527.3.peg.3723) or (fig|749527.3.peg.3726) or (fig|749527.3.peg.3724) or (fig|749527.3.peg.4631) or (fig|749527.3.peg.3123) or (fig|749527.3.peg.3125) or (fig|749527.3.peg.3124) or (fig|749527.3.peg.3121) | -
glycine synthase | NAD + Glycine + Tetrahydrofolate <=> NADH + CO2 + NH3 + 5-10-Methylenetetrahydrofolate | cytosol_0 | 1.4.4.2, 1.8.1.4, 2.1.2.10 | fig|749527.3.peg.4742 | -
2-Phosphoglycolate phosphohydrolase | H2O + 2-Phosphoglycolate => Phosphate + Glycolate | cytosol_0 | 3.1.3.18 | fig|749527.3.peg.2136 | -
Glycolate:NAD+ oxidoreductase | NAD + Glycolate => NADH + Glyoxalate + H+ | cytosol_0 | 1.1.1.26, 1.1.1.29, 1.1.99.14 | unknown gene | -
1 2 Ethanediol NAD oxidoreductase | NAD + 1,2-Ethanediol <=> NADH + H+ + Glycolaldehyde | cytosol_0 | 1.1.1.77 | fig|749527.3.peg.1207 | -
glycolaldehyde:NAD+ oxidoreductase | H2O + NAD + Glycolaldehyde => NADH + 2 H+ + Glycolate | cytosol_0 | 1.2.1.21 | fig|749527.3.peg.3781 | -

Genes: fig|749527.3.peg.1261, fig|749527.3.peg.2770, fig|749527.3.peg.4983, fig|749527.3.peg.4272, fig|749527.3.peg.2244, fig|749527.3.peg.2245, fig|749527.3.peg.4447, fig|749527.3.peg.1683, fig|749527.3.peg.4984, fig|749527.3.peg.5355, fig|749527.3.peg.3781, fig|749527.3.peg.3062, fig|749527.3.peg.3471, fig|749527.3.peg.4742, fig|749527.3.peg.4986, fig|749527.3.peg.4985, fig|749527.3.peg.786, fig|749527.3.peg.561, fig|749527.3.peg.4098, fig|749527.3.peg.3723, fig|749527.3.peg.3726, fig|749527.3.peg.3724, fig|749527.3.peg.4631, fig|749527.3.peg.3123, fig|749527.3.peg.3125, fig|749527.3.peg.3124, fig|749527.3.peg.3121, fig|749527.3.peg.2136, fig|749527.3.peg.1791, fig|749527.3.peg.1207

Subsystem: Glyoxylate and dicarboxylate metabolism